pyrimidine deoxyribonucleotides biosynthesis from CTP in an organism or community that the file does not name
Subsystem of MGYG000315127.gff (ParkinsonLab/ChickenGIT_modeling), a genome-scale metabolic model of an organism or community that the file does not name. It holds 3 reactions and 3 genes.

1. ATP phosphohydrolase (protein-secreting), EC 7.6.2.2, 3.6.3.44
   H2O + ATP -> Phosphate + H+ + ADP  (cytosol)
   Genes: MGYG000315127_9_17755_19179 or MGYG000315127_9_20036_21529

2. dCMP aminohydrolase, EC 3.5.4.12
   H2O + H+ + dCMP -> NH3 + dUMP  (cytosol)
   Genes: MGYG000315127_19_24513_24034

3. dCMP deaminase (CMP), EC 3.5.4.12
   H2O + H+ + CMP -> NH3 + UMP  (cytosol)
   Genes: MGYG000315127_19_24513_24034

Genes: MGYG000315127_9_17755_19179, MGYG000315127_9_20036_21529, MGYG000315127_19_24513_24034